Parageobacillus_toebii_MAG_01_testmultiplegenomes (TheMEMOLab/SalmonMicrobialGenomeAtlas_SMGA): Methionine and cysteine metabolism
Organism: Parageobacillus toebii
23 reactions and 20 genes.

reaction | equation | compartment | EC | gene rule | PMID
Methyltransferase | 5 Methyltetrahydropteroyltri L glutamate + S-Adenosyl-L-homocysteine + H+ <-> S-Adenosyl-L-methionine + Tetrahydropteroyltri L glutamate | cytosol | - | Parageobacillus_toebii_MAG_01__testmultiplegenomes.RAST.CDS.794 or Parageobacillus_toebii_MAG_01__testmultiplegenomes.RAST.CDS.1221 | -
methionine adenosyltransferase, reversible | ATP + H2O + L-methionine <-> S-Adenosyl-L-methionine + phosphate + Diphosphate | cytosol | - | Parageobacillus_toebii_MAG_01__testmultiplegenomes.RAST.CDS.1195 | -
O-Acetyl-L-homoserine acetate-lyase | O-Acetyl-L-homoserine + Reduced thioredoxin + thiosulfate(2-) <-> Acetate + H+ + L-homocysteine + Sulfite + Oxidized thioredoxin | cytosol | - | Parageobacillus_toebii_MAG_01__testmultiplegenomes.RAST.CDS.2118 | -
cysteine synthase (Thiosulfate) | O-Acetyl-L-serine + Reduced thioredoxin + thiosulfate(2-) <-> Acetate + L-cysteine + H+ + Sulfite + Oxidized thioredoxin | cytosol | - | Parageobacillus_toebii_MAG_01__testmultiplegenomes.RAST.CDS.204 | -
Cysteine Desulfhydrase | L-cysteine + H2O -> Hydrogen sulfide + Ammonium + Pyruvate | cytosol | 4.4.1.1, 4.4.1.28, 4.4.1.8 | Parageobacillus_toebii_MAG_01__testmultiplegenomes.RAST.CDS.1678 | -
O-acetylhomoserine (thiol)-lyase | O-Acetyl-L-homoserine + Hydrogen sulfide -> Acetate + H+ + L-homocysteine | cytosol | 2.5.1.49 | Parageobacillus_toebii_MAG_01__testmultiplegenomes.RAST.CDS.2118 | -
Cystathionine Beta-Synthase | L-homocysteine + L-serine -> L-cystathionine + H2O | cytosol | 4.2.1.22 | Parageobacillus_toebii_MAG_01__testmultiplegenomes.RAST.CDS.1679 | -
Cystathionine G-Lyase | L-cystathionine + H2O -> 2-Oxobutanoate + L-cysteine + Ammonium | cytosol | 4.4.1.1 | Parageobacillus_toebii_MAG_01__testmultiplegenomes.RAST.CDS.1678 | -
Cysteine Transaminase | 2-Oxoglutarate + L-cysteine <-> L-glutamate + 3-mercaptopyruvate | cytosol | 2.6.1.1, 2.6.1.3 | Parageobacillus_toebii_MAG_01__testmultiplegenomes.RAST.CDS.1769 | -
2-keto-4-methylthiobutyrate transamination | 2-keto-4-methylthiobutyrate + L-glutamate -> 2-Oxoglutarate + L-methionine | cytosol | 2.6.1.5, 2.6.1.57 | Parageobacillus_toebii_MAG_01__testmultiplegenomes.RAST.CDS.174 | -
L-methionine-S-oxide reductase, reversible | L-Methionine Sulfoxide + Reduced thioredoxin <-> H2O + L-methionine + Oxidized thioredoxin | cytosol | - | Parageobacillus_toebii_MAG_01__testmultiplegenomes.RAST.CDS.1133 or Parageobacillus_toebii_MAG_01__testmultiplegenomes.RAST.CDS.1188 | -
O-succinylhomoserine lyase (L-cysteine) | L-cysteine + O-Succinyl-L-homoserine -> L-cystathionine + H+ + Succinate | cytosol | 2.5.1.48 | Parageobacillus_toebii_MAG_01__testmultiplegenomes.RAST.CDS.2118 | -
cystathionine b-lyase | L-cystathionine + H2O -> L-homocysteine + Ammonium + Pyruvate | cytosol | 4.4.1.8 | Parageobacillus_toebii_MAG_01__testmultiplegenomes.RAST.CDS.1598 | -
5 methyltetrahydropteroyltriglutamate homocysteine S methyltransferase | 5 Methyltetrahydropteroyltri L glutamate + L-homocysteine -> L-methionine + Tetrahydropteroyltri L glutamate | cytosol | - | Parageobacillus_toebii_MAG_01__testmultiplegenomes.RAST.CDS.794 or Parageobacillus_toebii_MAG_01__testmultiplegenomes.RAST.CDS.1221 | -
cysteine synthase | O-Acetyl-L-serine + Hydrogen sulfide -> Acetate + L-cysteine + H+ | cytosol | 2.5.1.47, 2.5.1.65 | Parageobacillus_toebii_MAG_01__testmultiplegenomes.RAST.CDS.204 | -
O-succinylhomoserine lyase (H2S), irreversible | Hydrogen sulfide + O-Succinyl-L-homoserine -> H+ + L-homocysteine + Succinate | cytosol | 2.5.1.-, 2.5.1.48 | Parageobacillus_toebii_MAG_01__testmultiplegenomes.RAST.CDS.2118 | -
Acireductone Dixoygenase 1 (Homo Sapiens) | 1,2-Dihydroxy-5-(Methylthio)Pent-1-En-3-One + O2 -> 2-keto-4-methylthiobutyrate + Formate + H+ | cytosol | - | Parageobacillus_toebii_MAG_01__testmultiplegenomes.RAST.CDS.1773 | -
homoserine O-succinyltransferase | L-homoserine + Succinyl-CoA -> CoA + O-Succinyl-L-homoserine | cytosol | 2.3.1.46 | Parageobacillus_toebii_MAG_01__testmultiplegenomes.RAST.CDS.1461 | -
L-methionine-R-sulfoxide reductase | L-methionine-R-sulfoxide + Reduced thioredoxin -> H2O + L-methionine + Oxidized thioredoxin | cytosol | 1.8.4.14 | Parageobacillus_toebii_MAG_01__testmultiplegenomes.RAST.CDS.1188 | -
RE3009C | Phosphoadenosine phosphosulfate + Reduced thioredoxin -> 2 H+ + adenosine 3,5-bismonophosphate(4-) + Sulfite + Oxidized thioredoxin | cytosol | - | Parageobacillus_toebii_MAG_01__testmultiplegenomes.RAST.CDS.1053 or Parageobacillus_toebii_MAG_01__testmultiplegenomes.RAST.CDS.871 or Parageobacillus_toebii_MAG_01__testmultiplegenomes.RAST.CDS.439 | -
S-ribosylhomocysteine cleavage enzyme | S-Ribosyl-L-homocysteine -> 4,5-dihydroxy-2,3-pentanedione + L-homocysteine | cytosol | 4.4.1.21 | Parageobacillus_toebii_MAG_01__testmultiplegenomes.RAST.CDS.1674 | -
Serine acetyltransferase (EC 2.3.1.30) | Acetyl-CoA + L-serine -> O-Acetyl-L-serine + CoA | cytosol | - | Parageobacillus_toebii_MAG_01__testmultiplegenomes.RAST.CDS.399 | -
L-Serine Ammonia-Lyase Ec:4.3.1.17 | L-serine -> Ammonium + Pyruvate | cytosol | - | Parageobacillus_toebii_MAG_01__testmultiplegenomes.RAST.CDS.60 | -

Genes: Parageobacillus_toebii_MAG_01__testmultiplegenomes.RAST.CDS.794, Parageobacillus_toebii_MAG_01__testmultiplegenomes.RAST.CDS.1221, Parageobacillus_toebii_MAG_01__testmultiplegenomes.RAST.CDS.2118, Parageobacillus_toebii_MAG_01__testmultiplegenomes.RAST.CDS.1678, Parageobacillus_toebii_MAG_01__testmultiplegenomes.RAST.CDS.204, Parageobacillus_toebii_MAG_01__testmultiplegenomes.RAST.CDS.1769, Parageobacillus_toebii_MAG_01__testmultiplegenomes.RAST.CDS.1598, Parageobacillus_toebii_MAG_01__testmultiplegenomes.RAST.CDS.1679, Parageobacillus_toebii_MAG_01__testmultiplegenomes.RAST.CDS.1773, Parageobacillus_toebii_MAG_01__testmultiplegenomes.RAST.CDS.1461, Parageobacillus_toebii_MAG_01__testmultiplegenomes.RAST.CDS.1195, Parageobacillus_toebii_MAG_01__testmultiplegenomes.RAST.CDS.1133, Parageobacillus_toebii_MAG_01__testmultiplegenomes.RAST.CDS.1188, Parageobacillus_toebii_MAG_01__testmultiplegenomes.RAST.CDS.1053, Parageobacillus_toebii_MAG_01__testmultiplegenomes.RAST.CDS.871, Parageobacillus_toebii_MAG_01__testmultiplegenomes.RAST.CDS.439, Parageobacillus_toebii_MAG_01__testmultiplegenomes.RAST.CDS.1674, Parageobacillus_toebii_MAG_01__testmultiplegenomes.RAST.CDS.399, Parageobacillus_toebii_MAG_01__testmultiplegenomes.RAST.CDS.174, Parageobacillus_toebii_MAG_01__testmultiplegenomes.RAST.CDS.60